AGORA2 Robinsoniella nov ERR2221391: Glyoxylate and dicarboxylate metabolism
Organism: Robinsoniella nov ERR2221391
5 reactions and 9 genes.

1. lacaldehyde reductase (S-propane-1,2-diol forming), EC 1.1.1.77
   proton + (S)-lactaldehyde + Nicotinamide adenine dinucleotide - reduced <=> (S)-propane-1,2-diol + Nicotinamide adenine dinucleotide  (cytosol)
   Genes: ERR2221391.contigs.RAST.CDS.927
   Rhea 15936; KEGG R02258; MetaNetX MNXR95714

2. Phosphoglycolate Phosphatase, EC 3.1.3.18
   2-phosphonatoglycolate(3-) + Water => glycolate + hydrogenphosphate  (cytosol)
   Genes: ERR2221391.contigs.RAST.CDS.1584 or ERR2221391.contigs.RAST.CDS.1308
   MetaNetX MNXR4193

3. L(+)-tartrate dehydratase, EC 4.2.1.32
   L-tartrate => Water + Oxaloacetate  (cytosol)
   Genes: (ERR2221391.contigs.RAST.CDS.2222 or ERR2221391.contigs.RAST.CDS.2106) or (ERR2221391.contigs.RAST.CDS.2221 or ERR2221391.contigs.RAST.CDS.2107)
   MetaNetX MNXR8544

4. tartronate semialdehyde reductase irreversible
   2-Hydroxy-3-oxopropanoate + proton + Nicotinamide adenine dinucleotide - reduced => D-glycerate + Nicotinamide adenine dinucleotide  (cytosol)
   Genes: ERR2221391.contigs.RAST.CDS.849 or ERR2221391.contigs.RAST.CDS.2912

5. tartronate semialdehyde reductase, NADP, EC 1.1.1.60
   2-Hydroxy-3-oxopropanoate + proton + Nicotinamide adenine dinucleotide phosphate - reduced <=> D-glycerate + Nicotinamide adenine dinucleotide phosphate  (cytosol)
   Genes: ERR2221391.contigs.RAST.CDS.849 or ERR2221391.contigs.RAST.CDS.2912
   MetaNetX MNXR6034